Path2Models BMID000000140420: Tropane, piperidine and pyridine alkaloid biosynthesis
Organism: Hirschia baltica (strain ATCC 49814 / DSM 5838 / IFAM 1418)
4 reactions and 4 genes.
The model assigns no subsystems; reactions are grouped by the KEGG pathway of their KEGG reaction, so a group may be only a fragment of its pathway. Arrows are two-way because the pipeline did not curate directions.

1. L-Phenylalanine:2-oxoglutarate aminotransferase (MNXR32168_i), EC 2.6.1.1, 2.6.1.24, 2.6.1.42, 2.6.1.5, 2.6.1.57, 2.6.1.58, 2.6.1.60, 2.6.1.7, 2.6.1.9
   2-oxoglutarate + L-phenylalanine <=> keto-phenylpyruvate + L-glutamate  (intracellular)
   Genes: Hbal_0227 or Hbal_1093 or Hbal_2660 or MetaCyc_GHMV_2705_MONOMER
   KEGG R00694

2. L-phenylalanine:pyruvate aminotransferase (MNXR8072_i), EC 2.6.1.58
   pyruvate + L-phenylalanine <=> keto-phenylpyruvate + L-alanine zwitterion  (intracellular)
   Genes: Hbal_0227 or Hbal_1093 or Hbal_2660
   KEGG R00692

3. L-Lysine:NAD+ 6-oxidoreductase (deaminating) (MNXR7284_i), EC 1.4.1.18
   H2O + L-lysinium(1+) + NAD(+) <=> H(+) + NADH(2-) + NH4(+) + allysine zwitterion  (intracellular)
   KEGG R00446

4. (S)-2-Amino-6-oxohexanoate hydro-lyase (spontaneous) (MNXR317_i), EC 1.4.1.18
   H(+) + H2O + L-1-piperideine-6-carboxylate <=> allysine zwitterion  (intracellular)
   KEGG R02317